bin_006 (David-Lee86/min-com-choc): Reactions with no subsystem (part 3 of 6)
Organism: an organism or community that the file does not name
968 reactions and 1236 genes.

330. spermidine N8-acetyltransferase
   acetyl-CoA + spermidine <=> N8-acetylspermidine + H+ + CoA  (cytosol)
   Genes: (bin_006_contig32_37547_37759_+) or (bin_006_contig46_53048_53596_+) or (bin_006_contig11_3227_3580_+)

331. PFL activase
   S-adenosyl-L-methionine + a [formate C acetyltransferase]-glycine + a reduced flavodoxin => a [formate C acetyltransferase]-glycin -2-yl radical + 5'-deoxyadenosine + L-methionine + a flavodoxin semiquinone + H+  (cytosol)
   Genes: (bin_006_contig63_135024_135503_-) or (bin_006_contig33_312625_313365_-)

332. Adrenodoxin reductase
   a reduced flavodoxin + NADP+ <=> an oxidized flavodoxin + NADPH + H+  (cytosol)
   Genes: (bin_006_contig45_58067_58558_-) or (bin_006_contig45_57768_58052_-)

333. RXN-20152
   a [protein] S-acyl-L-cysteine + CoA => a [protein]-L-cysteine + an acyl-CoA  (cytosol)

334. acyl-CoA hydrolase
   an acyl-CoA + H2O => CoA + a carboxylate + H+  (cytosol)
   Genes: bin_006_contig54_73210_73596_-

335. protoheme transport via ABC system
   heme b [extracellular] + ATP [cytosol] + H2O [cytosol] <=> heme b [cytosol] + ADP [cytosol] + phosphate [cytosol] + H+ [cytosol]
   Genes: bin_006_contig43_99166_99708_-

336. (R)-2-phospho-3-sulfolactate phosphohydrolase
   (2R)-phospho-3-sulfolactate + H2O => (2R)-3-sulfolactate + phosphate  (cytosol)
   Genes: bin_006_contig9_213520_213750_-

337. Heme-ABC transport
   protoheme [extracellular] + ATP [cytosol] + H2O [cytosol] <=> protoheme [cytosol] + phosphate [cytosol] + ADP [cytosol] + H+ [cytosol]
   Genes: bin_006_contig43_99166_99708_-

338. heme o biosynthesis
   protoheme + (2E,6E)-farnesyl diphosphate + H2O => ferroheme o + diphosphate  (cytosol)
   Genes: (bin_006_contig33_57142_57516_-) or (bin_006_contig33_57566_58030_-)

339. RXN-20645
   protoheme + geranylgeranyl diphosphate + H2O => ferroheme oP2 + diphosphate  (cytosol)
   Genes: (bin_006_contig33_57142_57516_-) or (bin_006_contig33_57566_58030_-)

340. RXN-19022
   γ-L-glutamyl 5-phosphate => 5-oxo-L-proline + phosphate + H+  (cytosol)

341. R4-RXN
   an organic hydroperoxide + NADH + H+ => an alcohol + H2O + NAD+  (cytosol)
   Genes: (bin_006_contig45_84998_85732_-) or (bin_006_contig33_36175_36777_-) or (bin_006_contig54_119291_119794_-) or (bin_006_contig52_72720_73184_+) or (bin_006_contig9_271804_272367_-)

342. RXN-20691
   a reduced + NAD+ => an oxidized + NADH + H+  (cytosol)

343. RXN0-1241
   S-adenosyl-L-methionine + a [ribosomal protein L3]-L-glutamine => a [ribosomal protein L3]-N5-methyl-L-glutamine + S-adenosyl-L-homocysteine + H+  (cytosol)
   Genes: (bin_006_contig43_88803_89399_-) or (bin_006_contig43_88468_88770_-)

344. RXN-15710
   β-D-allopyranose <=> β-D-allofuranose  (cytosol)
   Genes: bin_006_contig20_6322_6552_+

345. E. coli exonuclease V
   a double stranded DNA + H2O => a 5'-phosphooligonucleotide  (cytosol)
   Genes: (bin_006_contig44_49782_52118_+) or (bin_006_contig10_513_830_-) or (bin_006_contig44_53224_53796_+) or (bin_006_contig44_52253_53227_+) or (bin_006_contig44_56688_57077_+) or (bin_006_contig44_48803_49591_+) or (bin_006_contig44_53930_54682_+) or (bin_006_contig10_2_148_-) or (bin_006_contig44_56158_56691_+) or (bin_006_contig44_54721_55194_+) or (bin_006_contig44_55221_56096_+) or (bin_006_contig44_57070_57663_+) or (bin_006_contig10_1000_1350_-) or (bin_006_contig10_276_401_-)

346. alpha-keto acid-omega-amidase
   a monoamide of a dicarboxylate + H2O => a dicarboxylate + ammonium  (cytosol)
   Genes: bin_006_contig46_40127_40873_+

347. RXN-20069
   succinamate + H2O => succinate + ammonium  (cytosol)
   Genes: bin_006_contig46_40127_40873_+

348. RXN-21417
   glutaramate + H2O => glutarate + ammonium  (cytosol)
   Genes: bin_006_contig46_40127_40873_+

349. RXN-8182
   glutarate semialdehyde + NADP+ + H2O <=> glutarate + NADPH + 2 H+  (cytosol)
   Genes: (bin_006_contig64_207215_208633_+) or (bin_006_contig9_174294_175685_+)

350. 2-Oxosuccinamate amidohydrolase
   2-oxosuccinamate + H2O => oxaloacetate + ammonium  (cytosol)
   Genes: bin_006_contig46_40127_40873_+

351. ADAR1
   H+ + an adenine34 in tRNA + H2O => a hypoxanthine 34 in tRNAs + ammonium  (cytosol)
   Genes: bin_006_contig52_164823_165251_-

352. 68000-M signalpeptide hydrolase
   an oligopeptide + H2O => 2 a peptide  (cytosol)
   Genes: (bin_006_contig9_3456_3878_-) or (bin_006_contig9_2893_3456_-) or (bin_006_contig9_2073_2999_-)

353. 5-(Methylthio)-2,3-dioxopentyl-phosphate phosphohydrolase
   5-(methylsulfanyl)-2,3-dioxopentyl 1-phosphate + H2O => H+ + 1,2-dihydroxy-5-(methylsulfanyl)pent-1-en-3-one + phosphate  (cytosol)
   Genes: bin_006_contig46_38094_38777_-

354. RXN-22388
   dihydrogen phosphate <=> phosphate + H+  (cytosol)

355. Dihydrofolate:NADP+ oxidoreductase
   folate + NADPH + H+ => 7,8-dihydrofolate monoglutamate + NADP+  (cytosol)
   Genes: bin_006_contig64_280704_281186_+

356. 5,6,7,8-Tetrahydrofolate:NADP+ oxidoreductase
   7,8-dihydrofolate monoglutamate + NADPH + H+ => 5,6,7,8-tetrahydrofolate + NADP+  (cytosol)
   Genes: bin_006_contig64_280704_281186_+

357. RXN-18357
   a folate + NADPH + H+ => a 7,8-dihydrofolate + NADP+  (cytosol)
   Genes: bin_006_contig64_280704_281186_+

358. RXN-20690
   a [lipoyl-carrier protein]-N6-[(R)-dihydrolipoyl]-L-lysine + an organic hydroperoxide => a [lipoyl-carrier protein]-N6-[(R)-lipoyl]-L-lysine + H2O + an alcohol  (cytosol)
   Genes: (bin_006_contig45_84998_85732_-) or (bin_006_contig33_36175_36777_-) or (bin_006_contig54_119291_119794_-) or (bin_006_contig52_72720_73184_+) or (bin_006_contig9_271804_272367_-)

359. S-adenosyl-L-methionine:tRNA (cytidine32/uridine32-2'-O)-methyltransferase
   S-adenosyl-L-methionine + a cytidine 32 in tRNA => a 2'-O-methylcytidine32 in tRNA + S-adenosyl-L-homocysteine + H+  (cytosol)
   Genes: (bin_006_contig52_153508_153852_-) or (bin_006_contig52_153899_154246_-)

360. S-adenosyl-L-methionine:tRNA (cytidine32/uridine32-2'-O)-methyltransferase
   S-adenosyl-L-methionine + a uridine32 in tRNA => a 2'-O-methyluridine32 in tRNA + S-adenosyl-L-homocysteine + H+  (cytosol)
   Genes: (bin_006_contig52_153508_153852_-) or (bin_006_contig52_153899_154246_-)

361. L-N-carbamoylase
   an N-carbamoyl-L-amino acid + H2O + 2 H+ => an L-amino acid + ammonium + CO2  (cytosol)
   Genes: (bin_006_contig66_5795_5977_-) or (bin_006_contig19_2628_3080_+) or (bin_006_contig19_1926_2198_+) or (bin_006_contig66_6076_6423_-) or (bin_006_contig19_2298_2597_+)

362. RXN0-6950
   S-adenosyl-L-methionine + a guanine2069 in 23S rRNA => an N7-methylguanine2069 in 23S rRNA + S-adenosyl-L-homocysteine  (cytosol)
   Genes: (bin_006_contig33_356298_356840_+) or (bin_006_contig33_355933_356232_+) or (bin_006_contig33_355097_355897_+)

363. RXN-18510
   roseoflavin + ATP => roseoflavin 5'-phosphate + ADP + H+  (cytosol)
   Genes: bin_006_contig64_268441_269379_+

364. RXN-18511
   roseoflavin 5'-phosphate + ATP + H+ => roseoflavin adenine dinucleotide + diphosphate  (cytosol)
   Genes: bin_006_contig64_268441_269379_+

365. RXN-9068
   sucrose + 6-kestotriose => 6,6-kestotetraose + D-glucopyranose  (cytosol)
   Genes: (bin_006_contig63_260823_262307_-) or (bin_006_contig63_257831_258847_-) or (bin_006_contig63_258733_259107_-)

366. 23S rRNA (guanine2445-N2)-methyltransferase
   S-adenosyl-L-methionine + a guanine2445 in 23S rRNA => an N2-methylguanine2445 in 23S rRNA + S-adenosyl-L-homocysteine + H+  (cytosol)
   Genes: (bin_006_contig33_356298_356840_+) or (bin_006_contig33_355933_356232_+) or (bin_006_contig33_355097_355897_+)

367. RXN0-6525
   mutated tRNA + H2O => a nucleoside 5'-monophosphate  (cytosol)
   Genes: bin_006_contig54_98100_100085_-

368. nucleoside monophosphate kinase
   a nucleoside 5'-monophosphate + ATP => a nucleoside diphosphate + ADP  (cytosol)
   Genes: (bin_006_contig33_101318_102016_+) or (bin_006_contig33_464625_464978_+) or (bin_006_contig64_392576_393322_+) or (bin_006_contig61_79658_80281_-) or (bin_006_contig33_321770_322300_+)

369. TRNA-NUCLEOTIDYLTRANSFERASE-RXN
   a ribonucleic acid + phosphate <=> a ribonucleic acid + a nucleoside diphosphate  (cytosol)
   Genes: (bin_006_contig45_13976_14839_-) or (bin_006_contig45_20290_20568_+) or (bin_006_contig45_20580_21005_+)

370. 2.7.7.8-RXN
   a single-stranded RNA + phosphate <=> a single-stranded RNA + a nucleoside diphosphate  (cytosol)
   Genes: (bin_006_contig63_123285_124673_+) or (bin_006_contig63_123106_123282_+) or (bin_006_contig63_124658_125236_+)

371. nucleoside-diphosphatase
   a nucleoside diphosphate + H2O => a nucleoside 5'-monophosphate + phosphate + H+  (cytosol)
   Genes: (bin_006_contig64_334867_335262_+) or (bin_006_contig33_494989_495447_-)

372. RXN-16009
   a nucleoside 3',5'-bisphosphate + H2O <=> a nucleoside 5'-monophosphate + phosphate  (cytosol)
   Genes: bin_006_contig54_83299_84087_+

373. polynucleotide adenylyltransferase
   ATP + a ribonucleic acid => diphosphate + a ribonucleic acid  (cytosol)
   Genes: (bin_006_contig49_14782_16011_-) or (bin_006_contig64_367995_368519_-) or (bin_006_contig64_368590_369360_-)

374. DNA-directed 5'-3' RNA polymerase
   a nucleoside triphosphate + a ribonucleic acid => diphosphate + a ribonucleic acid  (cytosol)
   Genes: (bin_006_contig47_25005_27161_-) or (bin_006_contig47_18832_23052_-) or (bin_006_contig49_9212_9466_-) or (bin_006_contig47_23486_24940_-) or (bin_006_contig61_79328_79603_-) or (bin_006_contig49_9463_10293_-) or (bin_006_contig59_222802_223791_+) or (bin_006_contig49_10598_10954_-) or (bin_006_contig47_23133_23474_-)

375. RXN-20498
   malonyl-CoA + a holo [PedN acyl-carrier protein] => CoA + a malonyl[PedN acyl-carrier protein]  (cytosol)
   Genes: bin_006_contig33_458893_459825_+

376. Exoribonuclease II
   RNase II degradation substrate mRNA + H2O => a nucleoside 5'-monophosphate  (cytosol)
   Genes: bin_006_contig54_98100_100085_-

377. RXN-20481
   malonyl-CoA + a holo [BryU acyl-carrier protein] => CoA + a malonyl-[BryU acyl-carrier protein]  (cytosol)
   Genes: bin_006_contig33_458893_459825_+

378. RXN185E-16
   an [MbtD non-ribosomal peptide synthase] + malonyl-CoA => CoA + a malonyl-[MbtD non-ribosomal peptide synthase]  (cytosol)
   Genes: bin_006_contig33_458893_459825_+

379. RXN-20482
   malonyl-CoA + a holo [BryP acyl-carrier protein] => CoA + a malonyl-[BryP acyl-carrier protein]  (cytosol)
   Genes: bin_006_contig33_458893_459825_+

380. RXN-20490
   malonyl-CoA + a holo [PedD acyl-carrier protein] => CoA + a malonyl-[PedD acyl-carrier protein]  (cytosol)
   Genes: bin_006_contig33_458893_459825_+

381. RXN0-6524
   RNase II poly-A substrate mRNA + H2O => RNase II substrate with no poly-A tail + AMP  (cytosol)
   Genes: bin_006_contig54_98100_100085_-

382. 3.4.11.2-RXN
   a peptide with an N-terminal L-alanine + H2O => L-alanine + a peptide  (cytosol)
   Genes: (bin_006_contig33_351230_351973_+) or (bin_006_contig33_349254_349856_+) or (bin_006_contig33_349840_351222_+)

383. RXN0-5051
   a PepB aminopeptidase substrate + H2O => a proteinogenic amino acid + a peptide  (cytosol)
   Genes: (bin_006_contig52_147434_147619_-) or (bin_006_contig52_146463_147431_-)

384. amino-acid racemase
   L-leucine <=> D-leucine  (cytosol)
   Genes: (bin_006_contig62_58607_59431_-) or (bin_006_contig45_90712_91563_+)

385. amino-acid racemase
   L-glutamine <=> D-glutamine  (cytosol)
   Genes: (bin_006_contig62_58607_59431_-) or (bin_006_contig45_90712_91563_+)

386. RXN-22711
   chorismate + ammonia + H+ => (2S)-2-amino-4-deoxy-chorismate + H2O  (cytosol)

387. RXN-22439
   (2S)-2-amino-4-deoxy-chorismate + ammonia => 4-amino-4-deoxychorismate + ammonia  (cytosol)

388. RXN-22729
   (2S)-2-amino-4-deoxy-chorismate => anthranilate + pyruvate + H+  (cytosol)

389. RXN-18392
   2-dehydro-3-deoxy-D-octonate <=> 3-deoxy-α-D-manno-2-octulosonate  (cytosol)

390. 5-methyluridine54 tRNA methyltransferase
   S-adenosyl-L-methionine + a uracil54 in tRNA => a 5-methyluracil54 in tRNA + S-adenosyl-L-homocysteine + H+  (cytosol)
   Genes: bin_006_contig45_89405_90508_-

391. ABC-11-RXN.cp
   ATP [cytosol] + a ferric hydroxamate complex [extracellular] + H2O [cytosol] => ADP [cytosol] + phosphate [cytosol] + a ferric hydroxamate complex [cytosol] + H+ [cytosol]
   Genes: (bin_006_contig17_28477_29043_-) or (bin_006_contig59_85976_86503_+) or (bin_006_contig63_98722_99531_+) or (bin_006_contig9_193826_194611_+) or (bin_006_contig59_86503_86760_+) or (bin_006_contig63_268665_269360_+) or (bin_006_contig33_224861_225163_-) or (bin_006_contig33_223896_224846_-)

392. Hje endonuclease
   DNA combined with exogenous DNA to form a recombinational junction + H2O => resolution of recombinational junction formation of two intact strands  (cytosol)
   Genes: bin_006_contig9_16821_17132_-

393. ABC-10-RXN.cp
   ATP [cytosol] + iron(III)-enterobactin complex [extracellular] + H2O [cytosol] => ADP [cytosol] + phosphate [cytosol] + iron(III)-enterobactin complex [cytosol] + H+ [cytosol]
   Genes: (bin_006_contig17_28477_29043_-) or (bin_006_contig59_85976_86503_+) or (bin_006_contig63_98722_99531_+) or (bin_006_contig9_193826_194611_+) or (bin_006_contig59_86503_86760_+) or (bin_006_contig63_268665_269360_+) or (bin_006_contig33_224861_225163_-) or (bin_006_contig33_223896_224846_-)

394. 16S rRNA (guanine1207-N2)-methyltransferase
   S-adenosyl-L-methionine + a guanine1207 in 16S rRNA => S-adenosyl-L-homocysteine + an N2-methylguanine1207 in 16S rRNA + H+  (cytosol)
   Genes: (bin_006_contig64_230859_231431_-) or (bin_006_contig64_191664_192872_+) or (bin_006_contig64_231536_232036_-)

395. PSUI
   a uridine38-40 in tRNA => a pseudouridine38-40 in tRNA  (cytosol)
   Genes: (bin_006_contig43_70838_71035_-) or (bin_006_contig43_71071_71631_-)

396. Fe(III)dicitrate-ABC transport
   ATP [cytosol] + iron(III) dicitrate [extracellular] + H2O [cytosol] => ADP [cytosol] + phosphate [cytosol] + iron(III) dicitrate [cytosol] + H+ [cytosol]
   Genes: (bin_006_contig17_28477_29043_-) or (bin_006_contig59_85976_86503_+) or (bin_006_contig63_98722_99531_+) or (bin_006_contig9_193826_194611_+) or (bin_006_contig59_86503_86760_+) or (bin_006_contig63_268665_269360_+) or (bin_006_contig33_224861_225163_-) or (bin_006_contig33_223896_224846_-)

397. NADPH:NAD+ oxidoreductase (B-specific)
   NAD+ + NADPH <=> NADH + NADP+  (cytosol)
   Genes: (bin_006_contig45_87415_87879_-) or (bin_006_contig45_87983_88174_-)

398. acyl-CoA hydrolase
   D-firefly luciferyl-CoA + H2O => D-firefly luciferin + CoA + H+  (cytosol)
   Genes: bin_006_contig54_73210_73596_-

399. acyl-CoA hydrolase
   (+)-7-epi-jasmonoyl-CoA + H2O => H+ + (+)-7-epi-jasmonate + CoA  (cytosol)
   Genes: bin_006_contig54_73210_73596_-

400. RXN-745
   (+)-7-epi-jasmonate <=> (-)-jasmonate  (cytosol)

401. acyl-CoA hydrolase
   palmitoleoyl-CoA + H2O => H+ + palmitoleate + CoA  (cytosol)
   Genes: bin_006_contig54_73210_73596_-

402. RXN-18393
   N-[(2S)-2-amino-2-carboxyethyl]-L-glutamate + NAD+ + H2O => 2-oxoglutarate + L-2,3-diaminopropanoate + NADH + H+  (cytosol)
   Genes: (bin_006_contig51_2336_2698_+) or (bin_006_contig51_3101_3565_+)

403. MJ0883 (gene name)
   S-adenosyl-L-methionine + a guanine37 in tRNA => an N1-methylguanine37 in tRNA + S-adenosyl-L-homocysteine + H+  (cytosol)
   Genes: (bin_006_contig44_166380_166961_+) or (bin_006_contig44_166198_166380_+) or (bin_006_contig33_1173_1355_+) or (bin_006_contig33_1355_1936_+)

404. RXN-9758
   dimethyl(3-oxopropyl)sulfanium + H2O + NAD+ => dimethylsulfoniopropanoate + NADH + 2 H+  (cytosol)
   Genes: (bin_006_contig64_201032_202504_-) or (bin_006_contig9_167986_168510_+) or (bin_006_contig9_167087_167947_+)

405. RXN-14517
   S-adenosyl-L-methionine + guanine37 in tRNAPhe => an N1-methylguanine37 in tRNAPhe + S-adenosyl-L-homocysteine + H+  (cytosol)
   Genes: (bin_006_contig44_166380_166961_+) or (bin_006_contig44_166198_166380_+) or (bin_006_contig33_1173_1355_+) or (bin_006_contig33_1355_1936_+)

406. RXN-13671
   isobutanal + CoA + NAD+ <=> isobutanoyl-CoA + NADH + H+  (cytosol)
   Genes: (bin_006_contig54_59292_59582_-) or (bin_006_contig54_59729_60328_-) or (bin_006_contig54_60718_61968_-) or (bin_006_contig54_60315_60620_-)

407. deoxynucleoside kinase
   2'-deoxycytidine + ATP => dCMP + ADP + H+  (cytosol)
   Genes: bin_006_contig54_58618_59241_+

408. RXN-3945
   isatinate + H+ => O-aminobenzaldehyde + CO2  (cytosol)
   Genes: (bin_006_contig9_133790_134290_-) or (bin_006_contig9_132420_133838_-)

409. deoxynucleoside kinase
   a 2'-deoxyribonucleoside + ATP => a 2'-deoxyribonucleoside 5'-monophosphate + ADP + H+  (cytosol)
   Genes: bin_006_contig54_58618_59241_+

410. Hydroxybenzoylformate decarboxylase
   H+ + 4-hydroxyphenylglyoxylate <=> 4-hydroxybenzaldehyde + CO2  (cytosol)
   Genes: (bin_006_contig9_133790_134290_-) or (bin_006_contig9_132420_133838_-)

411. RXN66-1
   ethanol + hydrogen peroxide => 2 H2O + acetaldehyde  (cytosol)
   Genes: (bin_006_contig17_10125_10808_-) or (bin_006_contig17_10751_11593_-)

412. phosphoribosylaminoimidazole carboxylase
   5-amino-1-(5-phospho-D-ribosyl)imidazole-4-carboxylate + 2 H+ <=> 5-amino-1-(5-phospho-β-D-ribosyl)imidazole + CO2  (cytosol)
   Genes: (bin_006_contig33_114853_115389_-) or (bin_006_contig33_115386_115898_-) or (bin_006_contig33_114326_114766_-) or (bin_006_contig34_172_432_+)

413. RXN-16001
   L-allo-threonine + NADP+ => aminoacetone + CO2 + NADPH  (cytosol)
   Genes: (bin_006_contig63_232858_233619_+) or (bin_006_contig7_8028_8789_+)

414. L-allo-threonine dehydrogenase
   L-allo-threonine + NADP+ => L-2-amino-3-oxobutanoate + NADPH + H+  (cytosol)

415. L-2-amino-3-oxobutanoate decarboxylation (spontaneous)
   L-2-amino-3-oxobutanoate + H+ => aminoacetone + CO2  (cytosol)

416. 23S rRNA (guanine1835-N2)-methyltransferase
   S-adenosyl-L-methionine + a guanine1835 in 23S rRNA => S-adenosyl-L-homocysteine + an N2-methylguanine1835 in 23S rRNA + H+  (cytosol)
   Genes: bin_006_contig64_191664_192872_+

417. cystathionine gamma-lyase
   L-homoserine => 2-oxobutanoate + ammonium  (cytosol)
   Genes: (bin_006_contig49_44757_45746_-) or (bin_006_contig52_151942_152766_-) or (bin_006_contig52_31835_32803_+) or (bin_006_contig52_46685_47152_-) or (bin_006_contig45_71560_72558_+) or (bin_006_contig52_151551_151907_-) or (bin_006_contig52_47062_47517_-) or (bin_006_contig49_45770_45967_-) or (bin_006_contig45_71345_71563_+)

418. cystathionine gamma-lyase
   L-cystathionine + H2O => L-cysteine + 2-oxobutanoate + ammonium  (cytosol)
   Genes: (bin_006_contig49_44757_45746_-) or (bin_006_contig52_151942_152766_-) or (bin_006_contig52_31835_32803_+) or (bin_006_contig52_46685_47152_-) or (bin_006_contig45_71560_72558_+) or (bin_006_contig52_151551_151907_-) or (bin_006_contig52_47062_47517_-) or (bin_006_contig49_45770_45967_-) or (bin_006_contig45_71345_71563_+)

419. cystathionine gamma-lyase
   L-cysteine + H2O => pyruvate + hydrogen sulfide + ammonium  (cytosol)
   Genes: (bin_006_contig49_44757_45746_-) or (bin_006_contig52_151942_152766_-) or (bin_006_contig52_31835_32803_+) or (bin_006_contig52_46685_47152_-) or (bin_006_contig45_71560_72558_+) or (bin_006_contig52_151551_151907_-) or (bin_006_contig52_47062_47517_-) or (bin_006_contig49_45770_45967_-) or (bin_006_contig45_71345_71563_+)

420. RXN-22915
   (R)-4'-phosphopantothenoyl-cytidylate + L-cysteine => (R)-4'-phosphopantothenoyl-L-cysteine + CMP + 2 H+  (cytosol)

421. RXN-16637
   an L-cysteinyl-[tRNACys] + H2O <=> L-cysteine + a tRNACys + H+  (cytosol)
   Genes: bin_006_contig16_101049_101639_+

422. RXN-14048
   L-cystathionine => L-cysteine + (2Z)-2-aminobut-2-enoate + H+  (cytosol)

423. RXN-15149
   1-aminocyclopropane-1-carboxylate <=> (2Z)-2-aminobut-2-enoate + H+  (cytosol)

424. RXN0-1241
   S-adenosyl-L-methionine + a [release factor]-L-glutamine => a [release factor]-N5-methyl-L-glutamine + S-adenosyl-L-homocysteine + H+  (cytosol)
   Genes: bin_006_contig16_94707_95318_-

425. RXN-14049
   L-homoserine => H+ + (2Z)-2-aminobut-2-enoate + H2O  (cytosol)

426. 1-Aminocyclopropane-1-carboxylate endolyase (deaminating)
   H2O + 1-aminocyclopropane-1-carboxylate => ammonium + 2-oxobutanoate  (cytosol)
   Genes: (bin_006_contig9_119632_119787_-) or (bin_006_contig9_119980_120216_-)

427. RXN-16427
   MoO2-molybdopterin cofactor + ATP + H+ => adenylyl molybdenum cofactor + diphosphate  (cytosol)
   Genes: (bin_006_contig45_268_648_-) or (bin_006_contig45_692_1117_-)

428. RXN-11811
   ammonia + H+ <=> ammonium  (cytosol)

429. RNase D
   a tRNA precursor + H2O => a tRNA + a nucleoside 5'-monophosphate  (cytosol)
   Genes: (bin_006_contig54_23773_24543_+) or (bin_006_contig54_23249_23620_+)

430. RXN-9985
   a β-D-fructofuranoside + H2O => β-D-fructofuranose + a glycoside  (cytosol)
   Genes: (bin_006_contig63_206579_207142_-) or (bin_006_contig63_206060_206548_-)

431. nucleoside monophosphate kinase
   GTP + AMP <=> GDP + ADP  (cytosol)
   Genes: (bin_006_contig33_101318_102016_+) or (bin_006_contig33_464625_464978_+) or (bin_006_contig64_392576_393322_+) or (bin_006_contig61_79658_80281_-) or (bin_006_contig33_321770_322300_+)

432. RXN-22713
   chorismate + ammonia + H+ => 4-amino-4-deoxychorismate + H2O  (cytosol)

433. RXN-19772
   NADP+ [extracellular] + H+ [extracellular] + 2 e- [cytosol] => NADPH [extracellular]

434. CDP diacylglycerol hydrolase
   a CDP-diacylglycerol + H2O <=> a phosphatidate + CMP + 2 H+  (cytosol)
   Genes: bin_006_contig45_55380_55550_+

435. azobenzene reductase
   4-dimethylaminophenylazobenzene + 2 NADPH + 2 H+ => N,N-dimethyl-1,4-phenylenediamine + aniline + 2 NADP+  (cytosol)
   Genes: bin_006_contig54_130169_130633_-

436. ATP-dependent DNase
   ATP + a double stranded DNA + H2O => a double stranded DNA with 5'-terminal phosphate + ADP + phosphate  (cytosol)
   Genes: (bin_006_contig63_184367_184582_-) or (bin_006_contig63_302026_302286_+) or (bin_006_contig63_187611_188978_-) or (bin_006_contig63_184875_187391_-) or (bin_006_contig63_187414_187614_-) or (bin_006_contig63_297326_298240_+) or (bin_006_contig63_298307_298711_+) or (bin_006_contig63_296935_297273_+)

437. IgA protease
   an immunoglobulin A + H2O => fragments of immunoglobulin A  (cytosol)
   Genes: (bin_006_contig63_167513_168199_-) or (bin_006_contig63_168447_168989_-) or (bin_006_contig63_169079_170653_-) or (bin_006_contig63_167061_167435_-)

438. Pyrophosphate phosphohydrolase
   H2O + diphosphate => H+ + 2 phosphate  (cytosol)
   Genes: bin_006_contig64_170221_170748_-

439. rxn07846
   2 GTP => cyclic di-3',5'-guanylate + 2 diphosphate  (cytosol)
   Genes: (bin_006_contig49_47909_49108_+) or (bin_006_contig49_49150_50136_+)

440. cyclic bis(3->5')diguanylate 3-guanylylhydrolase
   cyclic di-3',5'-guanylate + H2O => H+ + 5'-phosphoguanylyl(3'→5')guanosine  (cytosol)
   Genes: (bin_006_contig9_149817_150053_-) or (bin_006_contig9_149394_149609_-) or (bin_006_contig9_150520_151524_-) or (bin_006_contig9_150163_150294_-) or (bin_006_contig64_101855_102466_+) or (bin_006_contig9_149633_149803_-)

441. 2,5-diamino-6-(5-phosphoribitylamino)pyrimidin-4(3H)-one deaminase
   H+ + 2,5-diamino-6-(5-phospho-D-ribitylamino)pyrimidin-4(3H)-one + H2O <=> 5-amino-6-(5-phospho-D-ribitylamino)uracil + ammonium  (cytosol)
   Genes: (bin_006_contig33_45012_45389_+) or (bin_006_contig33_45451_46113_+)

442. RXN-14267
   N-acetyl-α-D-muramoyl-L-alanine(1-) + H2O => N-acetyl-D-muramate + L-alanine  (cytosol)
   Genes: (bin_006_contig30_170_424_-) or (bin_006_contig9_122401_122730_-) or (bin_006_contig9_121772_122371_-) or (bin_006_contig64_141937_143376_+) or (bin_006_contig33_281321_281902_+) or (bin_006_contig52_55131_55373_+) or (bin_006_contig64_341811_342389_+) or (bin_006_contig52_54682_55116_+) or (bin_006_contig52_54495_54656_+) or (bin_006_contig30_500_952_-)

443. RXN-16938
   peptidoglycan dimer with pentapeptide stems (meso-diaminopimelate containing) + H2O => peptidoglycan dimer with a single pentapeptide stem (meso-diaminopimelate containing) + L-alanyl-γ-D-glutamyl-meso-2,6-diaminopimeloyl-D-alanyl-D-alanine  (cytosol)
   Genes: (bin_006_contig30_170_424_-) or (bin_006_contig9_122401_122730_-) or (bin_006_contig9_121772_122371_-) or (bin_006_contig64_141937_143376_+) or (bin_006_contig33_281321_281902_+) or (bin_006_contig52_55131_55373_+) or (bin_006_contig64_341811_342389_+) or (bin_006_contig52_54682_55116_+) or (bin_006_contig52_54495_54656_+) or (bin_006_contig30_500_952_-)

444. IPP transferase
   prenyl diphosphate + an adenosine37 in tRNA => N6-(3-methylbut-2-en-1-yl)-adenosine37 in tRNA + diphosphate  (cytosol)
   Genes: bin_006_contig64_145475_146425_+

445. RXN-18031
   carbonic acid <=> hydrogencarbonate + H+  (cytosol)

446. carbamoyl-phosphate synthase (ammonia)
   2 ATP + hydrogencarbonate + ammonia => 2 ADP + phosphate + carbamoyl phosphate + H+  (cytosol)
   Genes: (bin_006_contig64_276778_279537_+) or (bin_006_contig64_279528_280001_+)

447. RXN-17753
   carbamoyl phosphate => cyanate + phosphate + H+  (cytosol)

448. ATP:carbamate phosphotransferase
   ammonium + hydrogencarbonate + ATP <=> carbamoyl phosphate + ADP + H2O + H+  (cytosol)
   Genes: bin_006_contig63_143068_143982_-

449. RXN-16909
   hydrogencarbonate + ATP => carboxyphosphate + ADP  (cytosol)

450. RXN-16910
   carboxyphosphate + ammonium => carbamate + phosphate + 2 H+  (cytosol)

451. RXN-19659
   carbamate + H2O + H+ <=> ammonium + hydrogencarbonate  (cytosol)

452. RXN-18032
   hydrogencarbonate <=> carbonate + H+  (cytosol)

453. RXN-22736
   carboxyphosphate + ammonia => carbamate + phosphate + H+  (cytosol)

454. N-methyl-L-amino-acid oxidase
   dioxygen + H2O + N-methyl-L-tryptophan => hydrogen peroxide + formaldehyde + L-tryptophan  (cytosol)
   Genes: (bin_006_contig33_444420_444716_-) or (bin_006_contig33_443603_443917_-)

455. N-methyl-L-amino-acid oxidase
   an Nα-methyl L-amino acid + dioxygen + H2O => an L-amino acid + formaldehyde + hydrogen peroxide  (cytosol)
   Genes: (bin_006_contig33_444420_444716_-) or (bin_006_contig33_443603_443917_-)

456. RXN-19544
   S-(6-hydroxy-4-methylhexan-4-yl)-L-cysteine + H2O => 3-methyl-3-sulfanylhexan-1-ol + pyruvate + ammonium  (cytosol)
   Genes: (bin_006_contig49_45770_45967_-) or (bin_006_contig49_44757_45746_-) or (bin_006_contig9_24509_25492_+)

457. RXN-19545
   S-(6-hydroxy-4-methylhexan-4-yl)-L-cysteine => 2-aminoprop-2-enoate + 3-methyl-3-sulfanylhexan-1-ol  (cytosol)

458. 2-Aminoacrylate aminohydrolase
   2-aminoprop-2-enoate + H2O => pyruvate + ammonium  (cytosol)

459. RXN-15582
   an L-cysteine-S-conjugate <=> a thiol + 2-aminoprop-2-enoate  (cytosol)

460. Maltodextrin glucosidase (maltotriose)
   maltotriose + H2O => maltose + D-glucopyranose  (cytosol)
   Genes: (bin_006_contig16_47360_47623_+) or (bin_006_contig16_46689_47105_+) or (bin_006_contig16_47756_48343_+)

461. alpha-D-Glucoside glucohydrolase
   maltose + H2O => 2 D-glucopyranose  (cytosol)
   Genes: (bin_006_contig16_47360_47623_+) or (bin_006_contig16_46689_47105_+) or (bin_006_contig16_47756_48343_+)

462. RXN-19547
   felinine + H2O => 3-methyl-3-sulfanylbutan-1-ol + pyruvate + ammonium  (cytosol)
   Genes: (bin_006_contig49_45770_45967_-) or (bin_006_contig49_44757_45746_-) or (bin_006_contig9_24509_25492_+)

463. Pus10
   a uridine55 in tRNA => a pseudouridine55 in tRNA  (cytosol)
   Genes: (bin_006_contig63_121474_121743_+) or (bin_006_contig63_121775_122416_+)

464. RXN-19546
   felinine => 3-methyl-3-sulfanylbutan-1-ol + 2-aminoprop-2-enoate  (cytosol)

465. oligonucleotidase
   a double-stranded oligonucleotide + H2O => a nucleoside 5'-monophosphate  (cytosol)
   Genes: bin_006_contig64_137080_137628_+

466. RXN-14283
   maltoheptaose + H2O => maltohexaose + D-glucopyranose  (cytosol)
   Genes: (bin_006_contig16_47360_47623_+) or (bin_006_contig16_46689_47105_+) or (bin_006_contig16_47756_48343_+)

467. Maltodextrin glucosidase (maltohexaose)
   maltohexaose + H2O => maltopentaose + D-glucopyranose  (cytosol)
   Genes: (bin_006_contig16_47360_47623_+) or (bin_006_contig16_46689_47105_+) or (bin_006_contig16_47756_48343_+)

468. Maltodextrin glucosidase (maltopentaose)
   maltopentaose + H2O => maltotetraose + D-glucopyranose  (cytosol)
   Genes: (bin_006_contig16_47360_47623_+) or (bin_006_contig16_46689_47105_+) or (bin_006_contig16_47756_48343_+)

469. alpha-limit dextrinase
   isomaltose + H2O => α-D-glucopyranose + D-glucopyranose  (cytosol)
   Genes: (bin_006_contig16_47360_47623_+) or (bin_006_contig16_46689_47105_+) or (bin_006_contig16_47756_48343_+)

470. 23S rRNA (uridine2552-2'-O)-methyltransferase
   S-adenosyl-L-methionine + uridine2552 in 23S rRNA => a 2'-O-methyluridine2552 in 23S rRNA + S-adenosyl-L-homocysteine + H+  (cytosol)
   Genes: bin_006_contig63_110479_111018_+

471. RXN-19583
   S-fenclorimyl-L-cysteine + H2O => 6-chloro-2-phenyl-4-sulfanylpyrimidine + pyruvate + ammonium  (cytosol)
   Genes: (bin_006_contig49_45770_45967_-) or (bin_006_contig49_44757_45746_-) or (bin_006_contig9_24509_25492_+)

472. RXN-19584
   S-fenclorimyl-L-cysteine => 2-aminoprop-2-enoate + 6-chloro-2-phenyl-4-sulfanylpyrimidine  (cytosol)

473. ATP phosphohydrolase (protein-secreting)
   ATP + H2O + a supercoiled duplex DNA => ADP + phosphate + H+ + 2 a single stranded DNA  (cytosol)
   Genes: (bin_006_contig61_75621_75776_-) or (bin_006_contig61_76171_76479_-) or (bin_006_contig54_19936_20979_+) or (bin_006_contig54_19577_19801_+) or (bin_006_contig33_373301_373891_+) or (bin_006_contig62_54747_55802_-) or (bin_006_contig33_259508_259762_+) or (bin_006_contig64_41113_42405_+) or (bin_006_contig61_75809_76174_-) or (bin_006_contig62_54563_54694_-) or (bin_006_contig33_373828_375354_+) or (bin_006_contig61_75170_75613_-) or (bin_006_contig13_4812_6839_+) or (bin_006_contig62_55718_56230_-) or (bin_006_contig33_258939_259490_+) or (bin_006_contig54_21027_21536_+) or (bin_006_contig9_15477_16097_-) or (bin_006_contig33_260028_260573_+) or (bin_006_contig33_259675_260052_+) or (bin_006_contig33_258467_258607_+) or (bin_006_contig61_74823_75173_-) or (bin_006_contig1_2_427_+) or (bin_006_contig62_43883_44905_-) or (bin_006_contig9_16372_16725_-) or (bin_006_contig61_74402_74821_-) or (bin_006_contig62_54069_54563_-) or (bin_006_contig62_43071_43886_-)

474. E. coli exonuclease VII
   a single stranded DNA + H2O => a ribonucleoside 5'-monophosphate + a single-stranded oligodeoxyribonucleotide  (cytosol)
   Genes: (bin_006_contig33_51488_51667_-) or (bin_006_contig52_100894_102192_+)

475. DNA primase
   a single stranded DNA + a ribonucleoside triphosphate => ssDNA/pppN(pN)n-1 hybrid + diphosphate  (cytosol)
   Genes: (bin_006_contig49_9463_10293_-) or (bin_006_contig49_9212_9466_-) or (bin_006_contig49_10598_10954_-)

476. RXN-19554
   S-(5-hydroxypentan-3-yl)-L-cysteine + H2O => 3-sulfanylpentan-1-ol + pyruvate + ammonium  (cytosol)
   Genes: (bin_006_contig49_45770_45967_-) or (bin_006_contig49_44757_45746_-) or (bin_006_contig9_24509_25492_+)

477. RXN-19553
   S-(5-hydroxypentan-3-yl)-L-cysteine => 2-aminoprop-2-enoate + 3-sulfanylpentan-1-ol  (cytosol)

478. RXN-16395
   a long-chain fatty acyl-CoA + H2O => a long-chain fatty acid + CoA + H+  (cytosol)

479. acyl-ACP synthetase
   a long-chain fatty acid + a soluble [acyl-carrier protein] + ATP => a long-chain fatty acyl-[acyl-carrier protein] + AMP + diphosphate  (cytosol)
   Genes: (bin_006_contig44_36343_36840_+) or (bin_006_contig44_36876_37283_+) or (bin_006_contig44_35120_36379_+)

480. S-alkyl-L-cysteinase
   an S-alkyl-L-cysteine + H2O => an alkyl-thiol + pyruvate + ammonium  (cytosol)
   Genes: (bin_006_contig49_45770_45967_-) or (bin_006_contig49_44757_45746_-) or (bin_006_contig9_24509_25492_+)

481. RXN-15577
   an S-alkyl-L-cysteine => an alkyl-thiol + 2-aminoprop-2-enoate  (cytosol)

482. RXN-19560
   S-benzyl-L-cysteine + H2O => benzyl thiol + pyruvate + ammonium  (cytosol)
   Genes: (bin_006_contig49_45770_45967_-) or (bin_006_contig49_44757_45746_-) or (bin_006_contig9_24509_25492_+)

483. RXN-19559
   S-benzyl-L-cysteine => 2-aminoprop-2-enoate + benzyl thiol  (cytosol)

484. RXN-19550
   S-(1-hydroxyhexan-3-yl)-L-cysteine + H2O => 3-sulfanylhexan-1-ol + pyruvate + ammonium  (cytosol)
   Genes: (bin_006_contig49_45770_45967_-) or (bin_006_contig49_44757_45746_-) or (bin_006_contig9_24509_25492_+)

485. RXN-19548
   S-(1-hydroxyhexan-3-yl)-L-cysteine => 2-aminoprop-2-enoate + 3-sulfanylhexan-1-ol  (cytosol)

486. RXN-19556
   S-(4-hydroxy-2-methylpentan-2-yl)-L-cysteine + H2O => 4-methyl-4-sulfanylpentan-2-ol + pyruvate + ammonium  (cytosol)
   Genes: (bin_006_contig49_45770_45967_-) or (bin_006_contig49_44757_45746_-) or (bin_006_contig9_24509_25492_+)

487. RXN-19555
   S-(4-hydroxy-2-methylpentan-2-yl)-L-cysteine => 2-aminoprop-2-enoate + 4-methyl-4-sulfanylpentan-2-ol  (cytosol)

488. RXN-14461
   FAD + a [protein]-L-threonine => a [protein]-FMN-L-threonine + AMP  (cytosol)
   Genes: (bin_006_contig63_251894_252454_+) or (bin_006_contig43_13811_14326_-) or (bin_006_contig63_252501_252839_+) or (bin_006_contig43_14272_14853_-)

489. Potassium ABC transporter
   ATP [cytosol] + H2O [cytosol] + K+ [extracellular] => ADP [cytosol] + phosphate [cytosol] + H+ [cytosol] + K+ [cytosol]
   Genes: (bin_006_contig53_3950_4132_-) or (bin_006_contig53_3568_3819_-) or (bin_006_contig53_4843_5172_-) or (bin_006_contig53_3171_3482_-) or (bin_006_contig53_2400_2783_-) or (bin_006_contig53_2783_3022_-) or (bin_006_contig53_4163_4408_-) or (bin_006_contig53_4423_4650_-) or (bin_006_contig53_1355_2341_-)

490. L-cysteine-S-conjugate thiol-lyase (deaminating)
   an L-cysteine-S-conjugate + H2O => a thiol + pyruvate + ammonium  (cytosol)
   Genes: (bin_006_contig49_45770_45967_-) or (bin_006_contig49_44757_45746_-) or (bin_006_contig9_24509_25492_+)

491. X-Pro dipeptidase
   a dipeptide with a C-terminal L-proline + H2O => a proteinogenic amino acid + L-proline  (cytosol)
   Genes: bin_006_contig62_5911_7242_-

492. RXN-19562
   S-ethyl-L-cysteine + H2O => ethanethiol + pyruvate + ammonium  (cytosol)
   Genes: (bin_006_contig49_45770_45967_-) or (bin_006_contig49_44757_45746_-) or (bin_006_contig9_24509_25492_+)

493. Cytidine-5'-monophosphate phosphoribo(deoxyribo)hydrolase
   CMP + H2O => cytosine + D-ribofuranose 5-phosphate  (cytosol)
   Genes: bin_006_contig44_69088_70452_-

494. Xanthosine-5'-phosphate:ammonia ligase (AMP-forming)
   XMP + ammonia + ATP <=> GMP + AMP + diphosphate + H+  (cytosol)

495. Pyr5N
   a pyrimidine ribonucleotide + H2O => D-ribose 5-phosphate + a pyrimidine base  (cytosol)
   Genes: bin_006_contig44_69088_70452_-

496. RXN-19561
   S-ethyl-L-cysteine => 2-aminoprop-2-enoate + ethanethiol  (cytosol)

497. 3-phytase
   phytate + H2O => D-myo-inositol (1,2,4,5,6)-pentakisphosphate + phosphate  (cytosol)
   Genes: (bin_006_contig33_381777_382133_+) or (bin_006_contig33_380705_380965_+) or (bin_006_contig33_381124_381585_+) or (bin_006_contig33_381625_381774_+)

498. Selenocystathionine L-homocysteine-lyase (deaminating)
   L-selenocystathionine + H2O => seleno-L-homocysteine + pyruvate + ammonium  (cytosol)
   Genes: (bin_006_contig49_45770_45967_-) or (bin_006_contig49_44757_45746_-) or (bin_006_contig9_24509_25492_+)

499. RXN-12730
   seleno-L-homocysteine + 5-methyltetrahydropteroyl tri-L-glutamate => L-selenomethionine + tetrahydropteroyl tri-L-glutamate  (cytosol)
   Genes: (bin_006_contig33_30109_30906_+) or (bin_006_contig62_34720_36990_-)

500. RXN-15137
   L-selenocystathionine => 2-aminoprop-2-enoate + seleno-L-homocysteine  (cytosol)

501. rxn03012
   H+ + (S)-2,3,4,5-tetrahydrodipicolinate + H2O <=> L-α-amino-ε-keto-pimelate  (cytosol)

502. RXN-19552
   S-(4-hydroxy-3-methylbutan-2-yl)-L-cysteine + H2O => 2-methyl-3-sulfanylbutan-1-ol + pyruvate + ammonium  (cytosol)
   Genes: (bin_006_contig49_45770_45967_-) or (bin_006_contig49_44757_45746_-) or (bin_006_contig9_24509_25492_+)

503. RXN-14904
   α-D-ribofuranose <=> β-D-ribofuranose  (cytosol)

504. ribose pyranase
   β-D-ribofuranose <=> aldehydo-D-ribose  (cytosol)

505. RXN-14883
   aldehydo-D-ribose <=> D-ribopyranose  (cytosol)

506. RXN-14882
   aldehydo-D-ribose <=> D-ribofuranose  (cytosol)

507. RXN-19551
   S-(4-hydroxy-3-methylbutan-2-yl)-L-cysteine => 2-aminoprop-2-enoate + 2-methyl-3-sulfanylbutan-1-ol  (cytosol)

508. Phenylpyruvate keto-enol-isomerase
   3-phenyl-2-oxopropanoate <=> enol-phenylpyruvate  (cytosol)

509. RXN-22285
   hydrogen selenide <=> selenide + 2 H+  (cytosol)

510. GTP:uridine 5'-phosphotransferase
   uridine + GTP => H+ + UMP + GDP  (cytosol)
   Genes: (bin_006_contig9_249229_249495_-) or (bin_006_contig9_249479_249667_-) or (bin_006_contig9_249026_249229_-) or (bin_006_contig59_192256_192999_-) or (bin_006_contig52_77548_78174_-)

511. RXN-6380
   UDP-N-acetyl-α-D-glucosamine + trans,octacis-decaprenyl phosphate <=> N-acetyl-α-D-glucosaminyl-diphospho-trans,octacis-decaprenol + UMP  (cytosol)
   Genes: (bin_006_contig1_5480_5770_+) or (bin_006_contig13_11950_13047_+) or (bin_006_contig1_6074_6583_+)

512. phospho-N-acetylmuramoyl-pentapeptide-transferase
   UDP-N-acetyl-α-D-muramoyl-L-alanyl-γ-D-glutamyl-L-lysyl-D-alanyl-D-alanine + di-trans,octa-cis-undecaprenyl phosphate <=> Und-PP-Mur2Ac-L-Ala-γ-D-Glu-L-Lys-D-Ala-D-Ala + UMP  (cytosol)
   Genes: (bin_006_contig1_5480_5770_+) or (bin_006_contig13_11950_13047_+) or (bin_006_contig64_320339_321190_+) or (bin_006_contig1_6074_6583_+)